EMBL GEMs Acetivibrio cellulolyticus CD2: Threonine and Lysine Metabolism
Organism: Acetivibrio cellulolyticus CD2
11 reactions and 16 genes.
The model file names no subsystems; reactions are grouped by the subsystem or pathway that their identifiers have in BiGG, VMH, KEGG or MetaCyc, so a group may be only a fragment of its pathway.

1. Aspartate kinase, EC 2.7.2.4
   L-Aspartate + ATP <=> 4-Phospho-L-aspartate + ADP  (cytosol)
   Genes: WP_010248161.1 or WP_010252128.1

2. Aspartate-semialdehyde dehydrogenase, EC 1.2.1.11
   L-Aspartate 4-semialdehyde + NADP+ + Phosphate <=> 4-Phospho-L-aspartate + H+ + NADPH  (cytosol)
   Genes: WP_010252122.1

3. Diaminopimelate epimerase, EC 5.1.1.7
   LL-2,6-Diaminoheptanedioate <=> Meso-2,6-Diaminoheptanedioate  (cytosol)
   Genes: WP_010247186.1

4. Diaminopimelate decarboxylase, EC 4.1.1.20
   Meso-2,6-Diaminoheptanedioate + H+ => CO2 + L-Lysine  (cytosol)
   Genes: WP_010244011.1 or WP_010249906.1 or WP_010251036.1

5. Lysine decarboxylase, EC 4.1.1.18
   H+ + L-Lysine => 1,5-Diaminopentane + CO2  (cytosol)
   Genes: WP_026073716.1

6. Homoserine dehydrogenase (NADPH), EC 1.1.1.3
   L-Homoserine + NADP+ <=> L-Aspartate 4-semialdehyde + H+ + NADPH  (cytosol)
   Genes: WP_010248158.1 or WP_010248905.1

7. Dihydrodipicolinate synthase
   L-Aspartate 4-semialdehyde + Pyruvate => 2,3-Dihydrodipicolinate + H+ + 2 H2O  (cytosol)
   Genes: WP_010250947.1 or WP_010252124.1

8. Dihydrodipicolinate reductase (NADPH), EC 1.3.1.26
   2,3-Dihydrodipicolinate + H+ + NADPH => NADP+ + 2,3,4,5-Tetrahydrodipicolinate  (cytosol)
   Genes: WP_010249873.1 or WP_010252126.1

9. Homoserine kinase, EC 2.7.1.39
   ATP + L-Homoserine => ADP + H+ + O-Phospho-L-homoserine  (cytosol)

10. Threonine synthase, EC 4.2.3.1
   H2O + O-Phospho-L-homoserine => Phosphate + L-Threonine  (cytosol)
   Genes: WP_010248140.1

11. Succinyldiaminopimelate transaminase, EC 2.6.1.17
   2-Oxoglutarate + N-Succinyl-LL-2,6-diaminoheptanedioate <=> L-Glutamate + N-Succinyl-2-L-amino-6-oxoheptanedioate  (cytosol)
   Genes: WP_010251954.1

Genes: WP_010252122.1, WP_010248161.1, WP_010252128.1, WP_010244011.1, WP_010249906.1, WP_010251036.1, WP_010247186.1, WP_010249873.1, WP_010252126.1, WP_010250947.1, WP_010252124.1, WP_010248158.1, WP_010248905.1, WP_026073716.1, WP_010251954.1, WP_010248140.1